SRR9220433.asm1 (Gibbons-Lab/2021_microbiome_course_data): Lysine metabolism
Organism: an organism or community that the file does not name
11 reactions and 11 genes.
The model file names no subsystems; reactions are grouped by the subsystem or pathway that their identifiers have in BiGG, VMH, KEGG or MetaCyc, so a group may be only a fragment of its pathway.

- 5-Aminopentanoate + 2-Oxoglutarate <=> L-Glutamate + 5-Oxopentanoate in the cytosol. 5-aminopentanoate:2-oxoglutarate aminotransferase (EC 2.6.1.48), encoded by k141_102_506. Rhea 10212, 10213; KEGG R02274; MetaNetX MNXR95904.
- H2O + NAD+ + 5-Oxopentanoate <=> Glutarate + 2 H+ + NADH in the cytosol. Glutarate-semialdehyde:NAD+ oxidoreductase (EC 1.2.1.20), encoded by k141_102_507 or k141_49_22. Rhea 12064, 12065; KEGG R02401; MetaNetX MNXR102248.
- ATP + CoA + Glutarate => ADP + Glutaryl-CoA mitochondria + Phosphate in the cytosol. Glutaryl-CoA synthetase (EC 6.2.1.6), encoded by k141_51_59. Rhea 14169, 14170; KEGG R02402; MetaNetX MNXR100212.
- S-Glutaryldihydrolipoamide + CoA <=> Dihydrolipoamide + Glutaryl-CoA mitochondria in the cytosol. Glutaryl CoAdihydrolipoamide S succinyltransferase (EC 2.3.1.61), encoded by k141_51_56 or k141_51_57. MetaNetX MNXR100213.
- FAD + Glutaryl-CoA mitochondria + H+ => Crotonoyl-CoA + CO2 + FADH2 in the cytosol. Glutaryl-CoA dehydrogenase (citosol) (EC 1.3.8.6, 1.3.99.7), encoded by k141_63_32. Rhea 13389, 13390; KEGG R02487; MetaNetX MNXR100293.
- 2-Oxoglutarate + Glutarate + O2 => (S)-2-Hydroxyglutarate + CO2 + Succinate in the cytosol. Glutarate hydroxylase, encoded by k141_102_509.
- L-Lysine <=> D-Lysine in the cytosol. Lysine racemase (EC 5.1.1.5, 5.1.1.9), encoded by k141_66_113. Rhea 22864, 22865; KEGG R00460; MetaNetX MNXR101263.
- FAD + H2O + D-Lysine => 6-Amino-2-oxohexanoate + FADH2 + Ammonium in the cytosol. D Amino acid dehydrogenase, encoded by k141_25_17.
- 2-Oxoglutarate + D-Lysine <=> 6-Amino-2-oxohexanoate + D-Glutamate in the cytosol. D Lysine2 oxoglutarate aminotransferase, encoded by k141_66_112. Rhea 30875, 30876; MetaNetX MNXR97506.
- D-Lysine + Pyruvate <=> 6-Amino-2-oxohexanoate + D-Alanine in the cytosol. D Lysinepyruvate aminotransferase, encoded by k141_66_112. MetaNetX MNXR97507.
- 2 Oxoadipate + H+ + Lipoamide => S-Glutaryldihydrolipoamide + CO2 in the cytosol. 2 Oxoadipatelipoamde 2 oxidoreductase decarboxylating and acceptor succinylating (EC 1.2.4.2), encoded by k141_51_57. MetaNetX MNXR102246.